61171.3 (emmamglass/ProbioticsAndWomensHealth): Nitrotoluene degradation
Organism: Holdemania filiformis
3 reactions and 1 gene.
The model file names no subsystems; reactions are grouped by the subsystem or pathway that their identifiers have in BiGG, VMH, KEGG or MetaCyc, so a group may be only a fragment of its pathway.
Identifiers like aem:CK911_08705 are KEGG genes, often of other species, which seem to stand in for this genome's matching genes.

1. rxn07804, EC 1.-.-.-
   Trinitrotoluene + 2 NADPH + 2 H+ <=> 4-Hydroxylamino-2,6-dinitrotoluene + H2O + 2 NADP  (cytosol)
   Genes: aem:CK911_08705

2. rxn07807, EC 1.-.-.-
   2 NADH + 2 H+ + Trinitrotoluene <=> H2O + 2 NAD + 4-Hydroxylamino-2,6-dinitrotoluene  (cytosol)
   Genes: aem:CK911_08705

3. rxn07832, EC 1.-.-.-
   2 NADH + 2 H+ + Trinitrotoluene <=> 2-Hydroxylamino-4,6-dinitrotoluene + H2O + 2 NAD  (cytosol)
   Genes: aem:CK911_08705